Membrane Lipid Metabolism in an organism or community that the file does not name
Subsystem of 709 (emmaatlls/git_repository_emma), a genome-scale metabolic model of an organism or community that the file does not name. It holds 31 reactions and 15 genes.
The model file names no subsystems; reactions are grouped by the subsystem or pathway that their identifiers have in BiGG, VMH, KEGG or MetaCyc, so a group may be only a fragment of its pathway.

- 3-Oxooctadecanoyl-CoA + CoA <=> Acetyl-CoA + Palmitoyl-CoA (n-C16:0CoA) in the cytosol. Acetyl-CoA acyltransferase (hexadecanoyl-CoA), (r), encoded by BFONLB_01704.
- 2 Acetyl-CoA <=> Acetoacetyl-CoA + CoA in the cytosol. Acetyl-CoA C-acetyltransferase (EC 2.3.1.9), encoded by BFONLB_01704 or BFONLB_02160 or BFONLB_06110.
- Acetyl-CoA + Butanoyl-CoA <=> 3-Oxohexanoyl-CoA + CoA in the cytosol. Acetyl-CoA C-acyltransferase (butanoyl-CoA) (r) (EC 2.3.1.16, 2.3.1.9), encoded by BFONLB_01704 or BFONLB_06419.
- 3-Oxohexanoyl-CoA + H+ + NADH <=> (S)-3-Hydroxyhexanoyl-CoA + NAD+ in the cytosol. 3-hydroxyacyl-CoA dehydrogenase (3-oxohexanoyl-CoA) (EC 1.1.1.211, 1.1.1.35), encoded by BFONLB_06418.
- (S)-3-Hydroxyhexanoyl-CoA <=> H2O + Trans-Hex-2-enoyl-CoA in the cytosol. 3-hydroxyacyl-CoA dehydratase (3-hydroxyhexanoyl-CoA) (EC 4.2.1.17, 4.2.1.74), encoded by BFONLB_03422 or BFONLB_04987 or BFONLB_06920.
- Acetyl-CoA + Hexanoyl-CoA (n-C6:0CoA) <=> 3-Oxooctanoyl-CoA + CoA in the cytosol. Acetyl-CoA C-acyltransferase (hexanoyl-CoA) (r) (EC 2.3.1.9), encoded by BFONLB_01704 or BFONLB_06419.
- 3-Oxooctanoyl-CoA + H+ + NADH <=> (S)-3-Hydroxyoctanoyl-CoA + NAD+ in the cytosol. 3-hydroxyacyl-CoA dehydrogenase (3-oxooctanoyl-CoA) (EC 1.1.1.211, 1.1.1.35), encoded by BFONLB_06418.
- (S)-3-Hydroxyoctanoyl-CoA <=> H2O + Trans-Oct-2-enoyl-CoA in the cytosol. 3-hydroxyacyl-CoA dehydratase (3-hydroxyoctanoyl-CoA) (EC 4.2.1.17, 4.2.1.74), encoded by BFONLB_03422 or BFONLB_04987 or BFONLB_06920.
- Acetyl-CoA + Octanoyl-CoA (n-C8:0CoA) <=> 3-Oxodecanoyl-CoA + CoA in the cytosol. Acetyl-CoA C-acyltransferase (octanoyl-CoA) (r) (EC 2.3.1.16, 2.3.1.9), encoded by BFONLB_01704 or BFONLB_06419.
- 3-Oxodecanoyl-CoA + H+ + NADH <=> (S)-3-Hydroxydecanoyl-CoA + NAD+ in the cytosol. 3-hydroxyacyl-CoA dehydrogenase (3-oxodecanoyl-CoA) (EC 1.1.1.211, 1.1.1.35), encoded by BFONLB_06418.
- (S)-3-Hydroxydecanoyl-CoA <=> Trans-Dec-2-enoyl-CoA + H2O in the cytosol. 3-hydroxyacyl-CoA dehydratase (3-hydroxydecanoyl-CoA) (EC 4.2.1.17, 4.2.1.74), encoded by BFONLB_03422 or BFONLB_04987 or BFONLB_06920.
- Acetyl-CoA + Decanoyl-CoA (n-C10:0CoA) <=> 3-Oxododecanoyl-CoA + CoA in the cytosol. Acetyl-CoA C-acyltransferase (decanoyl-CoA) (r) (EC 2.3.1.9), encoded by BFONLB_01704 or BFONLB_02160.
- 3-Oxododecanoyl-CoA + H+ + NADH <=> (S)-3-Hydroxydodecanoyl-CoA + NAD+ in the cytosol. 3-hydroxyacyl-CoA dehydrogenase (3-oxododecanoyl-CoA) (EC 1.1.1.211, 1.1.1.35), encoded by BFONLB_06418.
- (S)-3-Hydroxydodecanoyl-CoA <=> Trans-Dodec-2-enoyl-CoA + H2O in the cytosol. 3-hydroxyacyl-CoA dehydratase (3-hydroxydodecanoyl-CoA) (EC 4.2.1.17, 4.2.1.74), encoded by BFONLB_04987.
- Acetyl-CoA + Dodecanoyl-CoA (n-C12:0CoA) <=> 3-Oxotetradecanoyl-CoA + CoA in the cytosol. Acetyl-CoA C-acyltransferase (dodecanoyl-CoA) (r) (EC 2.3.1.16, 2.3.1.9), encoded by BFONLB_01704.
- 3-Oxotetradecanoyl-CoA + H+ + NADH <=> (S)-3-Hydroxytetradecanoyl-CoA + NAD+ in the cytosol. 3-hydroxyacyl-CoA dehydrogenase (3-oxotetradecanoyl-CoA) (EC 1.1.1.211, 1.1.1.35), encoded by BFONLB_06418.
- (S)-3-Hydroxytetradecanoyl-CoA <=> H2O + Trans-Tetradec-2-enoyl-CoA in the cytosol. 3-hydroxyacyl-CoA dehydratase (3-hydroxytetradecanoyl-CoA) (EC 4.2.1.17, 4.2.1.74), encoded by BFONLB_03422 or BFONLB_04987 or BFONLB_06920.
- Tetradecenoyl-CoA (n-C14:1CoA) <=> Trans-Tetradec-2-enoyl-CoA in the cytosol. 3-cis-2-trans-enoyl-CoA isomerase (EC 5.3.3.8), encoded by BFONLB_04987.
- Acetyl-CoA + Tetradecanoyl-CoA (n-C14:0CoA) <=> 3-Oxohexadecanoyl-CoA + CoA in the cytosol. Acetyl-CoA C-acyltransferase (tetradecanoyl-CoA) (r) (EC 2.3.1.155, 2.3.1.16, 2.3.1.9), encoded by BFONLB_01704 or BFONLB_06419.
- 3-Oxohexadecanoyl-CoA + H+ + NADH <=> (S)-3-Hydroxyhexadecanoyl-CoA + NAD+ in the cytosol. 3-hydroxyacyl-CoA dehydrogenase (3-oxohexadecanoyl-CoA) (EC 1.1.1.211, 1.1.1.35), encoded by BFONLB_06418.
- (S)-3-Hydroxyhexadecanoyl-CoA <=> H2O + Trans-Hexadec-2-enoyl-CoA in the cytosol. 3-hydroxyacyl-CoA dehydratase (3-hydroxyhexadecanoyl-CoA) (EC 4.2.1.17, 4.2.1.74), encoded by BFONLB_03422 or BFONLB_04987 or BFONLB_06920.
- Hexadecenoyl-CoA (n-C16:1CoA) <=> Trans-Hexadec-2-enoyl-CoA in the cytosol. 3-cis-2-trans-enoyl-CoA isomerase (EC 5.3.3.8), encoded by BFONLB_04987.
- Acetyl-CoA + ATP + Bicarbonate => ADP + H+ + Malonyl CoA + Phosphate in the cytosol. Acetyl-CoA carboxylase (EC 6.4.1.2), encoded by BFONLB_03425 or (BFONLB_01522 and BFONLB_01524 and BFONLB_04328 and BFONLB_06841 and BFONLB_06842).
- Acetyl-CoA + Propanoyl-CoA <=> 3-Ocopentanoyl-CoA + CoA in the cytosol. Acetyl-CoA C-acyltransferase (3-oxovaleryl-CoA), encoded by BFONLB_01704.
- 3-Ocopentanoyl-CoA + H+ + NADH <=> 3-Hydroxypentoyl-CoA + NAD+ in the cytosol. 3-hydroxyacyl-CoA dehydrogenase (3-hydroxyacyl-CoA dehydrogenase (3-oxovaleryl-CoA)), no gene assigned.
- 3-Hydroxypentoyl-CoA <=> H2O + Pent-2-enoyl-CoA in the cytosol. 3-hydroxyacyl-CoA dehydratase (3-hydroxypentanoyl-CoA), encoded by BFONLB_04987.
- Octadecenoyl-CoA (n-C18:1CoA) <=> Trans-Octadec-2-enoyl-CoA in the cytosol. 3-cis-2-trans-enoyl-CoA isomerase (EC 5.3.3.8), encoded by BFONLB_04987.
- (S)-3-Hydroxyoctadecanoyl-CoA <=> H2O + Trans-Octadec-2-enoyl-CoA in the cytosol. 3-hydroxyacyl-CoA dehydratase (3-hydroxyoctadecanoyl-CoA) (EC 4.2.1.134, 4.2.1.17), encoded by BFONLB_04987.
- (S)-3-Hydroxybutanoyl-CoA <=> Crotonoyl-CoA + H2O in the cytosol. 3-hydroxyacyl-CoA dehydratase (3-hydroxybutanoyl-CoA) (EC 4.2.1.150, 4.2.1.17, 4.2.1.55), encoded by BFONLB_04987.
- Crotonoyl-CoA + FADH2 => Butanoyl-CoA + FAD in the cytosol. Acyl-CoA dehydrogenase (butanoyl-CoA), encoded by BFONLB_06922.
- 3-Oxooctadecanoyl-CoA + H+ + NADH <=> (S)-3-Hydroxyoctadecanoyl-CoA + NAD+ in the cytosol. 3-hydroxyacyl-CoA dehydrogenase (3-oxooctadecanoyl-CoA), peroxisomal (EC 1.1.1.35), no gene assigned.

Genes: BFONLB_01704, BFONLB_02160, BFONLB_06110, BFONLB_06419, BFONLB_03425, BFONLB_01522, BFONLB_01524, BFONLB_04328, BFONLB_06841, BFONLB_06842, BFONLB_06922, BFONLB_04987, BFONLB_03422, BFONLB_06920, BFONLB_06418